One subsystem of iJN678_acetate (SBGlab/PROMICON), a genome-scale metabolic model of an organism or community that the file does not name: 23 reactions and 2 genes.
The model file names no subsystems; reactions are grouped by the subsystem or pathway that their identifiers have in BiGG, VMH, KEGG or MetaCyc, so a group may be only a fragment of its pathway.

reaction | equation | compartment | EC | gene rule | PMID
UDPgalactose 1,2-diacylglycerol 3-beta-D-galactosyltransferase (n-C16 0) | UDPgalactose + 1,2-Diacyl-sn-glycerol (dihexadecanoyl, n-C16:0) -> H+ + 1,2-Diacyl-3-beta-D-galactosyl-sn-glycerol (n-C16) + UDP | cytosol | - | SGL_RS09310 | -
Digalactosyldiacylglycerol synthase (n-C16 0) | UDPgalactose + 1,2-Diacyl-3-beta-D-galactosyl-sn-glycerol (n-C16) -> Digalactosyl-diacylglycerol(n-C16) + UDP | cytosol | - | SGL_RS09310 | -
UDPgalactose 1,2-diacylglycerol 3-beta-D-galactosyltransferase (n-C16 1) | UDPgalactose + 1,2-Diacyl-sn-glycerol (dihexadec-9-enoyl, n-C16:1) -> H+ + UDP + 1,2-Diacyl-3-beta-D-galactosyl-sn-glycerol (n-C16 1) | cytosol | - | SGL_RS09310 | -
Digalactosyldiacylglycerol synthase (n-C16 1) | UDPgalactose + 1,2-Diacyl-3-beta-D-galactosyl-sn-glycerol (n-C16 1) -> Digalactosyl-diacylglycerol(n-C16 1) + UDP | cytosol | - | SGL_RS09310 | -
UDPgalactose 1,2-diacylglycerol 3-beta-D-galactosyltransferase (n-C18 0) | UDPgalactose + 1,2-Diacyl-sn-glycerol (dioctadecanoyl, n-C18:0) -> H+ + 1,2-Diacyl-3-beta-D-galactosyl-sn-glycerol (n-C18 0) + UDP | cytosol | - | SGL_RS09310 | -
Digalactosyldiacylglycerol synthase (n-C18 0) | 1,2-Diacyl-3-beta-D-galactosyl-sn-glycerol (n-C18 0) + UDPgalactose -> Digalactosyl-diacylglycerol(n-C18 0) + UDP | cytosol | - | SGL_RS09310 | -
UDPgalactose 1,2-diacylglycerol 3-beta-D-galactosyltransferase (n-C18 1) | UDPgalactose + 1,2-Diacyl-sn-glycerol (dioctadec-11-enoyl, n-C18:1) -> H+ + 1,2-Diacyl-3-beta-D-galactosyl-sn-glycerol (n-C18 1) + UDP | cytosol | - | SGL_RS09310 | -
Digalactosyldiacylglycerol synthase (n-C18 1) | 1,2-Diacyl-3-beta-D-galactosyl-sn-glycerol (n-C18 1) + UDPgalactose -> Digalactosyl-diacylglycerol(n-C18 1) + UDP | cytosol | - | SGL_RS09310 | -
Phosphatidate phosphatase (n-C18 1) | H2O + 1,2-dioctadec-9-enoyl-sn-glycerol 3-phosphate -> Phosphate + 1,2-Diacyl-sn-glycerol (dioctadec-9-enoyl, n-C18 1) | cytosol | - | SGL_RS14980 | -
UDPgalactose 1,2-diacylglycerol 3-beta-D-galactosyltransferase (n-C18 1) | UDPgalactose + 1,2-Diacyl-sn-glycerol (dioctadec-9-enoyl, n-C18 1) -> H+ + 1,2-Diacyl-3-beta-D-galactosyl-sn-glycerol (n-C18 1) + UDP | cytosol | - | SGL_RS09310 | -
Digalactosyldiacylglycerol synthase (n-C18 1) | 1,2-Diacyl-3-beta-D-galactosyl-sn-glycerol (n-C18 1) + UDPgalactose -> Digalactosyl-diacylglycerol(n-C18 1) + UDP | cytosol | - | SGL_RS09310 | -
Phosphatidate phosphatase (n-C18 2) | H2O + 1,2-dioctadec-9-12-dienoyl-sn-glycerol 3-phosphate -> Phosphate + 1,2-Diacyl-sn-glycerol (dioctadec-9-12-dienoyl, n-C18 2) | cytosol | - | SGL_RS14980 | -
UDPgalactose 1,2-diacylglycerol 3-beta-D-galactosyltransferase (n-C18 2) | UDPgalactose + 1,2-Diacyl-sn-glycerol (dioctadec-9-12-dienoyl, n-C18 2) -> H+ + 1,2-Diacyl-3-beta-D-galactosyl-sn-glycerol (n-C18 2) + UDP | cytosol | - | SGL_RS09310 | -
Digalactosyldiacylglycerol synthase (n-C18 2) | 1,2-Diacyl-3-beta-D-galactosyl-sn-glycerol (n-C18 2) + UDPgalactose -> Digalactosyl-diacylglycerol(n-C18 2) + UDP | cytosol | - | SGL_RS09310 | -
Phosphatidate phosphatase (n-C18 3) | H2O + 1,2-dioctadec-6-9-12-trienoyl-sn-glycerol 3-phosphate -> Phosphate + 1,2-Diacyl-sn-glycerol (dioctadec-6-9-12-trienoyl, n-C18 3) | cytosol | - | SGL_RS14980 | -
UDPgalactose 1,2-diacylglycerol 3-beta-D-galactosyltransferase (n-C18 3) | UDPgalactose + 1,2-Diacyl-sn-glycerol (dioctadec-6-9-12-trienoyl, n-C18 3) -> H+ + 1,2-Diacyl-3-beta-D-galactosyl-sn-glycerol (n-C18 3) + UDP | cytosol | - | SGL_RS09310 | -
Digalactosyldiacylglycerol synthase (n-C18 3) | 1,2-Diacyl-3-beta-D-galactosyl-sn-glycerol (n-C18 3) + UDPgalactose -> Digalactosyl-diacylglycerol(n-C18 3) + UDP | cytosol | - | SGL_RS09310 | -
Phosphatidate phosphatase (n-C18 3) | H2O + 1,2-dioctadec-9-12-15-trienoyl-sn-glycerol 3-phosphate -> Phosphate + 1,2-Diacyl-sn-glycerol (dioctadec-9-12-15-trienoyl, n-C18 3) | cytosol | - | SGL_RS14980 | -
UDPgalactose 1,2-diacylglycerol 3-beta-D-galactosyltransferase (n-C18 3) | UDPgalactose + 1,2-Diacyl-sn-glycerol (dioctadec-9-12-15-trienoyl, n-C18 3) -> H+ + 1,2-Diacyl-3-beta-D-galactosyl-sn-glycerol (n-C18 3) + UDP | cytosol | - | SGL_RS09310 | -
Digalactosyldiacylglycerol synthase (n-C18 3) | 1,2-Diacyl-3-beta-D-galactosyl-sn-glycerol (n-C18 3) + UDPgalactose -> Digalactosyl-diacylglycerol(n-C18 3) + UDP | cytosol | - | SGL_RS09310 | -
Phosphatidate phosphatase (n-C18 4) | H2O + 1,2-dioctadec-6-9-12-15-tetraenoyl-sn-glycerol 3-phosphate -> Phosphate + 1,2-Diacyl-sn-glycerol (dioctadec-6-9-12-15-tetraenoyl, n-C18 4) | cytosol | - | SGL_RS14980 | -
UDPgalactose 1,2-diacylglycerol 3-beta-D-galactosyltransferase (n-C18 4) | UDPgalactose + 1,2-Diacyl-sn-glycerol (dioctadec-6-9-12-15-tetraenoyl, n-C18 4) -> H+ + 1,2-Diacyl-3-beta-D-galactosyl-sn-glycerol (n-C18 4) + UDP | cytosol | - | SGL_RS09310 | -
Digalactosyldiacylglycerol synthase (n-C18 4) | 1,2-Diacyl-3-beta-D-galactosyl-sn-glycerol (n-C18 4) + UDPgalactose -> Digalactosyl-diacylglycerol(n-C18 4) + UDP | cytosol | - | SGL_RS09310 | -

Subsystem: Galactolipids metabolism